Path2Models BMID000000141908: Riboflavin metabolism
Organism: Dickeya dadantii (strain 3937)
13 reactions and 19 genes.
The model assigns no subsystems; reactions are grouped by the KEGG pathway of their KEGG reaction, so a group may be only a fragment of its pathway. Arrows are two-way because the pipeline did not curate directions.

- H(+) + ATP + flavin mononucleotide ⇌ diphosphate(3-) + FAD in the intracellular. ATP:FMN adenylyltransferase (EC 2.7.7.2), encoded by Dda3937_00380 or MetaCyc_GHFQ_4002_MONOMER.
- 3 H2O + GTP ⇌ 2 H(+) + diphosphate(3-) + formate + 2,5-diamino-4-hydroxy-6-(5-phosphonatoribosylamino)pyrimidine(3-) in the intracellular. GTP 7,8-8,9-dihydrolase (diphosphate-forming) (EC 3.5.4.25), encoded by Dda3937_00140 or Dda3937_04041 or MetaCyc_GHFQ_2720_MONOMER or MetaCyc_GHFQ_4673_MONOMER.
- H(+) + H2O + 2,5-diamino-4-hydroxy-6-(5-phosphonatoribosylamino)pyrimidine(3-) ⇌ NH4(+) + 5-amino-6-(5-phospho-D-ribosylamino)uracil in the intracellular. 2,5-Diamino-6-hydroxy-4-(5-phosphoribosylamino)-pyrimidine 2-aminohydrolase (EC 3.5.4.26), encoded by Dda3937_01955 or MetaCyc_GHFQ_1183_MONOMER.
- H(+) + 5-amino-6-(5-phospho-D-ribosylamino)uracil + NADPH ⇌ 5-amino-6-(5-phospho-D-ribitylamino)uracil + NADP(+) in the intracellular. 5-amino-6-(5-phosphoribitylamino)uracil:NADP+ 1'-oxidoreductase (EC 1.1.1.193), encoded by Dda3937_01955 or MetaCyc_GHFQ_1183_MONOMER.
- 5-amino-6-(D-ribitylamino)uracil + phosphate ⇌ 5-amino-6-(5-phospho-D-ribitylamino)uracil + H2O in the intracellular. R07280 (EC 3.1.3.-), no gene assigned.
- 2 H(+) + flavin mononucleotide + NADPH ⇌ FMNH2 + NADP(+) in the intracellular. FMNH2:NADP+ oxidoreductase (EC 1.5.1.-, 1.5.1.29, 1.5.1.38, 1.5.1.39), encoded by Dda3937_03512 or Dda3937_02071 or MetaCyc_GHFQ_2792_MONOMER.
- 2 H(+) + NADH(2-) + flavin mononucleotide ⇌ FMNH2 + NAD(+) in the intracellular. FMNH2:NAD+ oxidoreductase (EC 1.5.1.-, 1.5.1.29, 1.5.1.39, 1.5.1.41, 1.5.1.42), encoded by Dda3937_02071 or Dda3937_03512.
- H(+) + 1-deoxy-L-glycero-tetrulose 4-phosphate + formate ⇌ D-ribulose 5-phosphate(2-) in the intracellular. D-ribulose 5-phosphate formate-lyase (L-3,4-dihydroxybutan-2-one 4-phosphate-forming) (EC 4.1.99.12), encoded by Dda3937_01433 or MetaCyc_GHFQ_970_MONOMER.
- H2O + flavin mononucleotide ⇌ riboflavin + phosphate in the intracellular. riboflavin-5-phosphate phosphohydrolase (acid optimum) (EC 3.1.3.-, 3.1.3.2), encoded by Dda3937_01138 or MetaCyc_GHFQ_4330_MONOMER.
- H(+) + flavin mononucleotide + ADP ⇌ riboflavin + ATP in the intracellular. ATP:riboflavin 5'-phosphotransferase (EC 2.7.1.26), encoded by Dda3937_00380 or MetaCyc_GHFQ_4002_MONOMER.
- H(+) + riboflavin + 5-amino-6-(D-ribitylamino)uracil ⇌ H(+) + 2 6,7-dimethyl-8-(1-D-ribityl)lumazine in the intracellular. 6,7-Dimethyl-8-(1-D-ribityl)lumazine:6,7-dimethyl-8-(1-D-ribityl)lumazine 2,3-butanediyltransferase (EC 2.5.1.9), encoded by Dda3937_04105 or MetaCyc_GHFQ_1184_MONOMER or MetaCyc_GHFQ_2741_MONOMER.
- H(+) + 6,7-dimethyl-8-(1-D-ribityl)lumazine + 2 H2O + phosphate ⇌ H(+) + 1-deoxy-L-glycero-tetrulose 4-phosphate + 5-amino-6-(D-ribitylamino)uracil in the intracellular. 5-amino-6-(D-ribitylamino)uracil butanedionetransferase (EC 2.5.1.78, 2.5.1.9), encoded by Dda3937_01956 or MetaCyc_GHFQ_1184_MONOMER.
- H(+) + CDP + flavin mononucleotide ⇌ riboflavin + CTP(3-) in the intracellular. CTP:riboflavin 5'-phosphotransferase (EC 2.7.1.161), encoded by Dda3937_00380.